One subsystem of AGORA2 Actinomyces naeslundii str Howell 279, a genome-scale metabolic model of Actinomyces naeslundii str Howell 279, version 2.01: 12 reactions and 13 genes.

reaction | equation | compartment | EC | gene rule | PMID
Hexosaminidase | N,N-diacetylchitobiose + H2O ⇌ 2 N-acetyl-D-glucosamine | cytosol | 3.2.1.52 | g.24325.CDS.1812 | -
N-Acetylglucosamine 2-Epimerase | N-acetyl-D-glucosamine ⇌ N-acetyl-D-mannosamine | cytosol | 5.1.3.8 | g.24325.CDS.1463 | -
UDP-N-acetyl-D-glucosamine 2-epimerase (Hydrolysis) | H2O + UDP-N-acetyl-alpha-D-glucosamine(2-) ⇌ N-acetyl-D-mannosamine + H+ + UDP | cytosol | 3.2.1.183, 5.1.3.14, 5.1.3.7 | g.24325.CDS.1508 or g.24325.CDS.1813 | -
N-acetylmannosamine 6-phosphate epimerase | N-acetyl-D-mannosamine 6-phosphate(2-) ⇌ N-acetyl-D-glucosamine 6-phosphate(2-) | cytosol | 5.1.3.9 | g.24325.CDS.1421 | -
N-Acetylglucosamine-6-Phosphate Deacetylase | N-acetyl-D-glucosamine 6-phosphate(2-) + H2O → Acetate + D-Glucosamine 6-phosphate | cytosol | 3.5.1.25 | g.24325.CDS.643 | -
Glucosamine-6-Phosphate Deaminase | D-Glucosamine 6-phosphate + H2O → D-Fructose 6-phosphate + Ammonium | cytosol | 3.5.99.6 | g.24325.CDS.1756 | -
Glutamine-Fructose-6-Phosphate Transaminase | D-Fructose 6-phosphate + L-glutamine → D-Glucosamine 6-phosphate + L-glutamate | cytosol | 2.6.1.16 | 1115803.3.2351.peg | -
UDP-N-Acetylglucosamine Diphosphorylase | N-Acetyl-D-glucosamine 1-phosphate + H+ + UTP → Diphosphate + UDP-N-acetyl-alpha-D-glucosamine(2-) | cytosol | 2.7.7.23 | 1115803.3.2293_5_4.peg or 1115803.3.344_5_4.peg | -
UDP-N-acetylglucosamine 2-epimerase | UDP-N-acetyl-alpha-D-glucosamine(2-) ⇌ UDP-N-acetyl-D-mannosamine | cytosol | 5.1.3.14 | g.24325.CDS.1813 or g.24325.CDS.1508 | -
beta-1,4-N-acetylmannosaminyltransferase | UDP-N-acetyl-D-mannosamine + Undecaprenyl diphospho N-acetyl-glucosamine ⇌ N-Acetyl-beta-D-mannosaminyl-1,4-N-acetyl-D- glucosaminyldiphosphoundecaprenol + H+ + UDP | cytosol | 2.4.1.187 | - | -
UDP-N-Acetylglucosamine 4-Epimerase | UDP-N-acetyl-alpha-D-glucosamine(2-) ⇌ UDP-N-acetyl-D-galactosamine(2-) | cytosol | 5.1.3.7 | g.24325.CDS.2563 or g.24325.CDS.1356 | -
UDP-N-acetylglucosamine 1-carboxyvinyltransferase (EC 2.5.1.7) | Phosphoenolpyruvate + UDP-N-acetyl-alpha-D-glucosamine(2-) ⇌ phosphate + UDP-N-acetyl-3-O-(1-carboxyvinyl)-D-glucosamine | cytosol | 2.5.1.7 | g.24325.CDS.1517 | -

Subsystem: Aminosugar metabolism